Path2Models BMID000000142761: Glycosaminoglycan degradation
Organism: Streptococcus pyogenes MGAS1882
2 reactions and 2 genes.
The model assigns no subsystems; reactions are grouped by the KEGG pathway of their KEGG reaction, so a group may be only a fragment of its pathway. Arrows are two-way because the pipeline did not curate directions.

1. MNXR17586_i, EC 3.2.1.35
   H2O + MNXM9283 ⇌ N-Acetylgalactosamine + MNXM9321  (intracellular)
   Genes: MGAS1882_1115 or MGAS1882_1260

2. MNXR60523_i, EC 3.2.1.35
   H2O + MNXM7898 ⇌ MNXM9321 + N-Acetylgalactosamine 4-sulfate  (intracellular)
   Genes: MGAS1882_1115 or MGAS1882_1260